Metabolic pathways - Cellvibrio sp. KY-GH-1 (part 2 of 7)
KEGG pathway ceg01100
Organism: Cellvibrio sp. KY-GH-1 (Prokaryotes > Bacteria > other Gammaproteobacteria > Cellvibrio)
Derived from the reference map by orthology, which does not show that the pathway is active here.

De novo purine biosynthesis, PRPP + glutamine => IMP (module M00048, complete in this genome)
10) 1-(5'-Phosphoribosyl)-5-amino-4-imidazolecarboxamide <=> 1-(5'-Phosphoribosyl)-5-formamido-4-imidazolecarboxamide. 10-Formyltetrahydrofolate + 1-(5'-Phosphoribosyl)-5-amino-4-imidazolecarboxamide <=> Tetrahydrofolate + 1-(5'-Phosphoribosyl)-5-formamido-4-imidazolecarboxamide (R04560, EC 2.1.2.3). Catalysed by phosphoribosylaminoimidazolecarboxamide formyltransferase / IMP cyclohydrolase: purH (D0C16_22695).
11) 1-(5'-Phosphoribosyl)-5-formamido-4-imidazolecarboxamide <=> IMP. IMP + H2O <=> 1-(5'-Phosphoribosyl)-5-formamido-4-imidazolecarboxamide (R01127, EC 3.5.4.10). Catalysed by phosphoribosylaminoimidazolecarboxamide formyltransferase / IMP cyclohydrolase: purH.

Heme biosynthesis, plants and bacteria, glutamate => heme (module M00121, complete in this genome)
1) L-Glutamate <=> L-Glutamyl-tRNA(Glu). tRNA(Glu) + L-Glutamate + ATP <=> L-Glutamyl-tRNA(Glu) + Diphosphate + AMP (R05578, EC 6.1.1.17). Catalysed by glutamyl-tRNA synthetase: D0C16_08830.
2) L-Glutamyl-tRNA(Glu) <=> (S)-4-Amino-5-oxopentanoate. L-Glutamyl-tRNA(Glu) + NADPH + H+ <=> (S)-4-Amino-5-oxopentanoate + tRNA(Glu) + NADP+ (R04109, EC 1.2.1.70). Catalysed by glutamyl-tRNA reductase: D0C16_12380.
3) (S)-4-Amino-5-oxopentanoate <=> 5-Aminolevulinate. 5-Aminolevulinate <=> (S)-4-Amino-5-oxopentanoate (R02272, EC 5.4.3.8). Catalysed by glutamate-1-semialdehyde 2,1-aminomutase: hemL (D0C16_11840).
4) 5-Aminolevulinate <=> Porphobilinogen. 2 5-Aminolevulinate <=> Porphobilinogen + 2 H2O (R00036, EC 4.2.1.24). Catalysed by porphobilinogen synthase: D0C16_02950.
5) Porphobilinogen <=> Hydroxymethylbilane. 4 Porphobilinogen + H2O <=> Hydroxymethylbilane + 4 Ammonia (R00084, EC 2.5.1.61). Catalysed by hydroxymethylbilane synthase: D0C16_15560.
6) Hydroxymethylbilane <=> Uroporphyrinogen III. Hydroxymethylbilane <=> Uroporphyrinogen III + H2O (R03165, EC 4.2.1.75). Catalysed by uroporphyrinogen-III synthase: D0C16_15555.
7) Uroporphyrinogen III <=> Coproporphyrinogen III. Uroporphyrinogen III <=> Coproporphyrinogen III + 4 CO2 (R03197, EC 4.1.1.37). Catalysed by uroporphyrinogen decarboxylase: D0C16_13080.
8) Coproporphyrinogen III <=> Protoporphyrinogen IX. Coproporphyrinogen III + Oxygen <=> Protoporphyrinogen IX + 2 CO2 + 2 H2O (R03220, EC 1.3.3.3). Catalysed by coproporphyrinogen III oxidase: D0C16_18135. Alternatively: Coproporphyrinogen III + 2 S-Adenosyl-L-methionine <=> Protoporphyrinogen IX + 2 CO2 + 2 L-Methionine + 2 5'-Deoxyadenosine (R06895, EC 1.3.98.3). Catalysed by oxygen-independent coproporphyrinogen III oxidase: hemN (D0C16_04640), hemN (D0C16_22335).
9) Protoporphyrinogen IX <=> Protoporphyrin. Protoporphyrinogen IX + 3 Acceptor <=> Protoporphyrin + 3 Reduced acceptor (R12605, EC 1.3.99.-). Catalysed by protoporphyrinogen IX oxidase: D0C16_11830.
10) Protoporphyrin <=> Heme. Protoporphyrin + Fe2+ <=> Heme + 2 H+ (R00310, EC 4.98.1.1). Catalysed by protoporphyrin/coproporphyrin ferrochelatase: D0C16_19015.

Lysine biosynthesis, succinyl-DAP pathway, aspartate => lysine (module M00016, complete in this genome)
1) L-Aspartate <=> 4-Phospho-L-aspartate. ATP + L-Aspartate <=> ADP + 4-Phospho-L-aspartate (R00480, EC 2.7.2.4). Catalysed by aspartate kinase: D0C16_08955.
2) 4-Phospho-L-aspartate <=> L-Aspartate 4-semialdehyde. L-Aspartate 4-semialdehyde + Orthophosphate + NADP+ <=> 4-Phospho-L-aspartate + NADPH + H+ (R02291, EC 1.2.1.11). Catalysed by aspartate-semialdehyde dehydrogenase: asd (D0C16_06075).
3) L-Aspartate 4-semialdehyde <=> (2S,4S)-4-Hydroxy-2,3,4,5-tetrahydrodipicolinate. L-Aspartate 4-semialdehyde + Pyruvate <=> (2S,4S)-4-Hydroxy-2,3,4,5-tetrahydrodipicolinate + H2O (R10147, EC 4.3.3.7). Catalysed by 4-hydroxy-tetrahydrodipicolinate synthase: D0C16_22260.
4) (2S,4S)-4-Hydroxy-2,3,4,5-tetrahydrodipicolinate <=> 2,3,4,5-Tetrahydrodipicolinate. 2,3,4,5-Tetrahydrodipicolinate + NAD+ + H2O <=> (2S,4S)-4-Hydroxy-2,3,4,5-tetrahydrodipicolinate + NADH + H+ (R04198, EC 1.17.1.8). Catalysed by 4-hydroxy-tetrahydrodipicolinate reductase: D0C16_09380. Alternatively: 2,3,4,5-Tetrahydrodipicolinate + NADP+ + H2O <=> (2S,4S)-4-Hydroxy-2,3,4,5-tetrahydrodipicolinate + NADPH + H+ (R04199, EC 1.17.1.8). Catalysed by 4-hydroxy-tetrahydrodipicolinate reductase: D0C16_09380.
5) 2,3,4,5-Tetrahydrodipicolinate <=> N-Succinyl-2-L-amino-6-oxoheptanedioate. Succinyl-CoA + 2,3,4,5-Tetrahydrodipicolinate + H2O <=> CoA + N-Succinyl-2-L-amino-6-oxoheptanedioate (R04365, EC 2.3.1.117). Catalysed by 2,3,4,5-tetrahydropyridine-2,6-dicarboxylate N-succinyltransferase: dapD (D0C16_09310).
6) N-Succinyl-2-L-amino-6-oxoheptanedioate <=> N-Succinyl-LL-2,6-diaminoheptanedioate. N-Succinyl-LL-2,6-diaminoheptanedioate + 2-Oxoglutarate <=> N-Succinyl-2-L-amino-6-oxoheptanedioate + L-Glutamate (R04475, EC 2.6.1.17). Catalysed by acetylornithine/N-succinyldiaminopimelate aminotransferase: D0C16_22160; N-succinyldiaminopimelate aminotransferase: dapC (D0C16_09295).
7) N-Succinyl-LL-2,6-diaminoheptanedioate <=> LL-2,6-Diaminoheptanedioate. N-Succinyl-LL-2,6-diaminoheptanedioate + H2O <=> Succinate + LL-2,6-Diaminoheptanedioate (R02734, EC 3.5.1.18). Catalysed by succinyl-diaminopimelate desuccinylase: D0C16_23240.
8) LL-2,6-Diaminoheptanedioate <=> meso-2,6-Diaminoheptanedioate (R02735, EC 5.1.1.7). Catalysed by diaminopimelate epimerase: D0C16_14705.
9) meso-2,6-Diaminoheptanedioate <=> L-Lysine. meso-2,6-Diaminoheptanedioate <=> L-Lysine + CO2 (R00451, EC 4.1.1.20). Catalysed by diaminopimelate decarboxylase: lysA (D0C16_14710).

Histidine biosynthesis, PRPP => histidine (module M00026, complete in this genome)
1) 5-Phospho-alpha-D-ribose 1-diphosphate <=> 1-(5-Phospho-D-ribosyl)-ATP. 1-(5-Phospho-D-ribosyl)-ATP + Diphosphate <=> ATP + 5-Phospho-alpha-D-ribose 1-diphosphate (R01071, EC 2.4.2.17). Catalysed by ATP phosphoribosyltransferase: D0C16_09840; ATP phosphoribosyltransferase regulatory subunit: D0C16_20535.
2) 1-(5-Phospho-D-ribosyl)-ATP <=> Phosphoribosyl-AMP. 1-(5-Phospho-D-ribosyl)-ATP + H2O <=> Phosphoribosyl-AMP + Diphosphate (R04035, EC 3.6.1.31). Catalysed by phosphoribosyl-ATP pyrophosphohydrolase: D0C16_19945.
3) Phosphoribosyl-AMP <=> 5-(5-Phospho-D-ribosylaminoformimino)-1-(5-phosphoribosyl)-imidazole-4-carboxamide. Phosphoribosyl-AMP + H2O <=> 5-(5-Phospho-D-ribosylaminoformimino)-1-(5-phosphoribosyl)-imidazole-4-carboxamide (R04037, EC 3.5.4.19). Catalysed by phosphoribosyl-AMP cyclohydrolase: D0C16_19950.
4) 5-(5-Phospho-D-ribosylaminoformimino)-1-(5-phosphoribosyl)-imidazole-4-carboxamide <=> N-(5'-Phospho-D-1'-ribulosylformimino)-5-amino-1-(5''-phospho-D-ribosyl)-4-imidazolecarboxamide (R04640, EC 5.3.1.16). Catalysed by phosphoribosylformimino-5-aminoimidazole carboxamide ribotide isomerase: hisA (D0C16_17950).
5) N-(5'-Phospho-D-1'-ribulosylformimino)-5-amino-1-(5''-phospho-D-ribosyl)-4-imidazolecarboxamide <=> D-erythro-1-(Imidazol-4-yl)glycerol 3-phosphate. N-(5'-Phospho-D-1'-ribulosylformimino)-5-amino-1-(5''-phospho-D-ribosyl)-4-imidazolecarboxamide + L-Glutamine <=> D-erythro-1-(Imidazol-4-yl)glycerol 3-phosphate + 1-(5'-Phosphoribosyl)-5-amino-4-imidazolecarboxamide + L-Glutamate (R04558, EC 4.3.2.10). Catalysed by imidazole glycerol-phosphate synthase subunit HisF: hisF (D0C16_04755), hisF (D0C16_17955); imidazole glycerol-phosphate synthase subunit HisH: hisH (D0C16_04750), hisH (D0C16_17945).
6) D-erythro-1-(Imidazol-4-yl)glycerol 3-phosphate <=> 3-(Imidazol-4-yl)-2-oxopropyl phosphate. D-erythro-1-(Imidazol-4-yl)glycerol 3-phosphate <=> 3-(Imidazol-4-yl)-2-oxopropyl phosphate + H2O (R03457, EC 4.2.1.19). Catalysed by imidazoleglycerol-phosphate dehydratase: hisB (D0C16_17940).
7) 3-(Imidazol-4-yl)-2-oxopropyl phosphate <=> L-Histidinol phosphate. L-Histidinol phosphate + 2-Oxoglutarate <=> 3-(Imidazol-4-yl)-2-oxopropyl phosphate + L-Glutamate (R03243, EC 2.6.1.9). Catalysed by histidinol-phosphate aminotransferase: D0C16_22070.
8) L-Histidinol phosphate <=> L-Histidinol. Reaction R03013. No gene is listed for this step.
9) L-Histidinol <=> L-Histidinal. L-Histidinol + NAD+ <=> L-Histidinal + NADH + H+ (R03012, EC 1.1.1.23). Catalysed by histidinol dehydrogenase: hisD (D0C16_09835).
10) L-Histidinal <=> L-Histidine. L-Histidinal + H2O + NAD+ <=> L-Histidine + NADH + H+ (R01163, EC 1.1.1.23). Catalysed by histidinol dehydrogenase: hisD.

Deoxyribonucleotide biosynthesis, ADP/GDP/CDP/UDP => dATP/dGTP/dCTP/dUTP (module M00053, complete in this genome)
1) ADP <=> dADP. dADP + Thioredoxin disulfide + H2O <=> Thioredoxin + ADP (R02017, EC 1.17.4.1). Catalysed by ribonucleoside-diphosphate reductase alpha chain: D0C16_07775; ribonucleoside-diphosphate reductase beta chain: D0C16_07780.
2) dADP <=> dATP. ATP + dADP <=> ADP + dATP (R01137, EC 2.7.4.6). Catalysed by nucleoside-diphosphate kinase: D0C16_05225.
3) New starting compound: GDP <=> dGDP. dGDP + Thioredoxin disulfide + H2O <=> GDP + Thioredoxin (R02019, EC 1.17.4.1). Catalysed by ribonucleoside-diphosphate reductase alpha chain: D0C16_07775; ribonucleoside-diphosphate reductase beta chain: D0C16_07780.
4) dGDP <=> dGTP. ATP + dGDP <=> ADP + dGTP (R01857, EC 2.7.4.6). Catalysed by nucleoside-diphosphate kinase: D0C16_05225.
5) New starting compound: CDP <=> dCDP. dCDP + Thioredoxin disulfide + H2O <=> Thioredoxin + CDP (R02024, EC 1.17.4.1). Catalysed by ribonucleoside-diphosphate reductase alpha chain: D0C16_07775; ribonucleoside-diphosphate reductase beta chain: D0C16_07780.
6) dCDP <=> dCTP. ATP + dCDP <=> ADP + dCTP (R02326, EC 2.7.4.6). Catalysed by nucleoside-diphosphate kinase: D0C16_05225.
7) New starting compound: UDP <=> dUDP. dUDP + Thioredoxin disulfide + H2O <=> Thioredoxin + UDP (R02018, EC 1.17.4.1). Catalysed by ribonucleoside-diphosphate reductase alpha chain: D0C16_07775; ribonucleoside-diphosphate reductase beta chain: D0C16_07780.
8) dUDP <=> dUTP. ATP + dUDP <=> ADP + dUTP (R02331, EC 2.7.4.6). Catalysed by nucleoside-diphosphate kinase: D0C16_05225.

Siroheme biosynthesis, glutamyl-tRNA => siroheme (module M00846, complete in this genome)
1) L-Glutamyl-tRNA(Glu) <=> (S)-4-Amino-5-oxopentanoate. Reaction R04109 (D0C16_12380), as in step 2 of module M00121.
2) (S)-4-Amino-5-oxopentanoate <=> 5-Aminolevulinate. Reaction R02272 (hemL), as in step 3 of module M00121.
3) 5-Aminolevulinate <=> Porphobilinogen. Reaction R00036 (D0C16_02950), as in step 4 of module M00121.
4) Porphobilinogen <=> Hydroxymethylbilane. Reaction R00084 (D0C16_15560), as in step 5 of module M00121.
5) Hydroxymethylbilane <=> Uroporphyrinogen III. Reaction R03165 (D0C16_15555), as in step 6 of module M00121.
6) Uroporphyrinogen III <=> Precorrin 2. 2 S-Adenosyl-L-methionine + Uroporphyrinogen III <=> 2 S-Adenosyl-L-homocysteine + Precorrin 2 (R03194, EC 2.1.1.107). Catalysed by uroporphyrin-III C-methyltransferase / precorrin-2 dehydrogenase / sirohydrochlorin ferrochelatase: cobA (D0C16_00160); uroporphyrin-III C-methyltransferase: cobA (D0C16_14930); uroporphyrin-III C-methyltransferase: D0C16_15550.
7) Precorrin 2 <=> Sirohydrochlorin. Precorrin 2 + NAD+ <=> Sirohydrochlorin + NADH + H+ (R03947, EC 1.3.1.76). Catalysed by uroporphyrin-III C-methyltransferase / precorrin-2 dehydrogenase / sirohydrochlorin ferrochelatase: cobA.
8) Sirohydrochlorin <=> Siroheme. Siroheme + 2 H+ <=> Fe2+ + Sirohydrochlorin (R02864, EC 4.99.1.4). Catalysed by uroporphyrin-III C-methyltransferase / precorrin-2 dehydrogenase / sirohydrochlorin ferrochelatase: cobA.

Ubiquinone biosynthesis, O2-independent, prokaryotes, chorismate (+ polyprenyl-PP) => ubiquinol (module M00989, complete in this genome)
1) Chorismate <=> 4-Hydroxybenzoate. 4-Hydroxybenzoate + Pyruvate <=> Chorismate (R01302, EC 4.1.3.40). Catalysed by chorismate lyase: D0C16_17915.
2) 4-Hydroxybenzoate + all-trans-Polyprenyl diphosphate <=> 4-Hydroxy-3-polyprenylbenzoate. all-trans-Polyprenyl diphosphate + 4-Hydroxybenzoate <=> 4-Hydroxy-3-polyprenylbenzoate + Diphosphate (R05000, EC 2.5.1.39). Catalysed by 4-hydroxybenzoate polyprenyltransferase: D0C16_17905.
3) 4-Hydroxy-3-polyprenylbenzoate <=> 2-Polyprenylphenol. 2-Polyprenylphenol + CO2 <=> 4-Hydroxy-3-polyprenylbenzoate (R04985, EC 4.1.1.98). Catalysed by 4-hydroxy-3-polyprenylbenzoate decarboxylase: D0C16_14260; flavin prenyltransferase: D0C16_21530.
4) 2-Polyprenylphenol <=> 2-Polyprenyl-6-hydroxyphenol. 2-Polyprenylphenol + Prephenate + Acceptor <=> 2-Polyprenyl-6-hydroxyphenol + Phenylpyruvate + CO2 + Reduced acceptor (R13439, EC 1.97.1.15). Catalysed by 2-(all-trans-polyprenyl)phenol 6-hydroxylase (prephenate) UbiU: D0C16_04565; 2-(all-trans-polyprenyl)phenol 6-hydroxylase (prephenate) UbiV: D0C16_04570.
5) 2-Polyprenyl-6-hydroxyphenol <=> 2-Polyprenyl-6-methoxyphenol. 2-Polyprenyl-6-hydroxyphenol + S-Adenosyl-L-methionine <=> 2-Polyprenyl-6-methoxyphenol + S-Adenosyl-L-homocysteine (R08769, EC 2.1.1.222). Catalysed by 2-polyprenyl-6-hydroxyphenyl methylase / 3-demethylubiquinone-9 3-methyltransferase: ubiG (D0C16_03195).
6) 2-Polyprenyl-6-methoxyphenol <=> 2-Methoxy-6-all-trans-polyprenyl-1,4-benzoquinol. 2-Polyprenyl-6-methoxyphenol + Prephenate + Acceptor <=> 2-Methoxy-6-all-trans-polyprenyl-1,4-benzoquinol + Phenylpyruvate + CO2 + Reduced acceptor (R13440, EC 1.97.1.15). Catalysed by 2-(all-trans-polyprenyl)phenol 6-hydroxylase (prephenate) UbiU: D0C16_04565; 2-(all-trans-polyprenyl)phenol 6-hydroxylase (prephenate) UbiV: D0C16_04570.
7) 2-Methoxy-6-all-trans-polyprenyl-1,4-benzoquinol <=> 5-Methoxy-2-methyl-3-(all-trans-polyprenyl)benzene-1,4-diol. S-Adenosyl-L-methionine + 2-Methoxy-6-all-trans-polyprenyl-1,4-benzoquinol <=> S-Adenosyl-L-homocysteine + 5-Methoxy-2-methyl-3-(all-trans-polyprenyl)benzene-1,4-diol (R09737, EC 2.1.1.201). Catalysed by demethylmenaquinone methyltransferase / 2-methoxy-6-polyprenyl-1,4-benzoquinol methylase: ubiE (D0C16_18420).
8) 5-Methoxy-2-methyl-3-(all-trans-polyprenyl)benzene-1,4-diol <=> 3-Demethylubiquinol. 5-Methoxy-2-methyl-3-(all-trans-polyprenyl)benzene-1,4-diol + Prephenate + Acceptor <=> 3-Demethylubiquinol + Phenylpyruvate + CO2 + Reduced acceptor (R13441, EC 1.97.1.15). Catalysed by 2-(all-trans-polyprenyl)phenol 6-hydroxylase (prephenate) UbiU: D0C16_04565; 2-(all-trans-polyprenyl)phenol 6-hydroxylase (prephenate) UbiV: D0C16_04570.
9) 3-Demethylubiquinol <=> Ubiquinol. S-Adenosyl-L-methionine + 3-Demethylubiquinol <=> S-Adenosyl-L-homocysteine + Ubiquinol (R12657, EC 2.1.1.64). Catalysed by 2-polyprenyl-6-hydroxyphenyl methylase / 3-demethylubiquinone-9 3-methyltransferase: ubiG.

PreQ1 biosynthesis, GTP => 7-Aminomethyl-7-deazaguanine (module M00988, complete in this genome)
1) GTP <=> Formamidopyrimidine nucleoside triphosphate. Reaction R00428 (folE), as in step 1 of module M00126.
2) Formamidopyrimidine nucleoside triphosphate <=> 2,5-Diaminopyrimidine nucleoside triphosphate. Reaction R05046 (folE), as in step 2 of module M00126.
3) 2,5-Diaminopyrimidine nucleoside triphosphate <=> 2,5-Diamino-6-(5'-triphosphoryl-3',4'-trihydroxy-2'-oxopentyl)-amino-4-oxopyrimidine. Reaction R05048 (folE), as in step 3 of module M00126.
4) 2,5-Diamino-6-(5'-triphosphoryl-3',4'-trihydroxy-2'-oxopentyl)-amino-4-oxopyrimidine <=> 7,8-Dihydroneopterin 3'-triphosphate. Reaction R04639 (folE), as in step 4 of module M00126.
5) 7,8-Dihydroneopterin 3'-triphosphate <=> 6-Carboxy-5,6,7,8-tetrahydropterin. 7,8-Dihydroneopterin 3'-triphosphate + H2O <=> 6-Carboxy-5,6,7,8-tetrahydropterin + Acetaldehyde + Triphosphate (R09959, EC 4.1.2.50). Catalysed by 6-pyruvoyltetrahydropterin/6-carboxytetrahydropterin synthase: D0C16_04115.
6) 6-Carboxy-5,6,7,8-tetrahydropterin <=> 7-Carboxy-7-carbaguanine. 6-Carboxy-5,6,7,8-tetrahydropterin <=> 7-Carboxy-7-carbaguanine + Ammonia (R10002, EC 4.3.99.3). Catalysed by 7-carboxy-7-deazaguanine synthase: queE (D0C16_22230).
7) 7-Carboxy-7-carbaguanine <=> 7-Cyano-7-carbaguanine. 2 ATP + Ammonia + 7-Carboxy-7-carbaguanine <=> 2 AMP + 2 Diphosphate + 7-Cyano-7-carbaguanine (R09978, EC 6.3.4.20). Catalysed by 7-cyano-7-deazaguanine synthase: queC (D0C16_22235).
8) 7-Cyano-7-carbaguanine <=> 7-Aminomethyl-7-carbaguanine. 7-Aminomethyl-7-carbaguanine + 2 NADP+ <=> 7-Cyano-7-carbaguanine + 2 NADPH + 2 H+ (R07605, EC 1.7.1.13). Catalysed by 7-cyano-7-deazaguanine reductase: queF (D0C16_24185).

Shikimate pathway, phosphoenolpyruvate + erythrose-4P => chorismate (module M00022, complete in this genome)
1) Phosphoenolpyruvate + D-Erythrose 4-phosphate <=> 2-Dehydro-3-deoxy-D-arabino-heptonate 7-phosphate. Phosphoenolpyruvate + D-Erythrose 4-phosphate + H2O <=> 2-Dehydro-3-deoxy-D-arabino-heptonate 7-phosphate + Orthophosphate (R01826, EC 2.5.1.54). Catalysed by 3-deoxy-7-phosphoheptulonate synthase: D0C16_06110.
2) 2-Dehydro-3-deoxy-D-arabino-heptonate 7-phosphate <=> 3-Dehydroquinate. 2-Dehydro-3-deoxy-D-arabino-heptonate 7-phosphate <=> 3-Dehydroquinate + Orthophosphate (R03083, EC 4.2.3.4). Catalysed by 3-dehydroquinate synthase: D0C16_13600.
3) 3-Dehydroquinate <=> 3-Dehydroshikimate. 3-Dehydroquinate <=> 3-Dehydroshikimate + H2O (R03084, EC 4.2.1.10). Catalysed by 3-dehydroquinate dehydratase II: aroQ (D0C16_22735).
4) 3-Dehydroshikimate <=> Shikimate. Shikimate + NADP+ <=> 3-Dehydroshikimate + NADPH + H+ (R02413, EC 1.1.1.25). Catalysed by shikimate dehydrogenase: D0C16_18140.
5) Shikimate <=> Shikimate 3-phosphate. ATP + Shikimate <=> ADP + Shikimate 3-phosphate (R02412, EC 2.7.1.71). Catalysed by shikimate kinase: D0C16_07900, aroK (D0C16_13605).
6) Shikimate 3-phosphate <=> 5-O-(1-Carboxyvinyl)-3-phosphoshikimate. Phosphoenolpyruvate + Shikimate 3-phosphate <=> Orthophosphate + 5-O-(1-Carboxyvinyl)-3-phosphoshikimate (R03460, EC 2.5.1.19). Catalysed by 3-phosphoshikimate 1-carboxyvinyltransferase: aroA (D0C16_12770).
7) 5-O-(1-Carboxyvinyl)-3-phosphoshikimate <=> Chorismate. 5-O-(1-Carboxyvinyl)-3-phosphoshikimate <=> Chorismate + Orthophosphate (R01714, EC 4.2.3.5). Catalysed by chorismate synthase: D0C16_02780.

UDP-MurNAc biosynthesis, Fru-6P => UDP-MurNAc (module M00995, complete in this genome)
1) D-Fructose 6-phosphate <=> D-Glucosamine 6-phosphate. L-Glutamine + D-Fructose 6-phosphate <=> L-Glutamate + D-Glucosamine 6-phosphate (R00768, EC 2.6.1.16). Catalysed by glutamine---fructose-6-phosphate transaminase (isomerizing): glmS (D0C16_17075).
2) D-Glucosamine 6-phosphate <=> alpha-D-Glucosamine 1-phosphate. alpha-D-Glucosamine 1-phosphate <=> D-Glucosamine 6-phosphate (R02060, EC 5.4.2.10). Catalysed by phosphoglucosamine mutase: D0C16_09340.
3) alpha-D-Glucosamine 1-phosphate <=> N-Acetyl-alpha-D-glucosamine 1-phosphate. Acetyl-CoA + alpha-D-Glucosamine 1-phosphate <=> CoA + N-Acetyl-alpha-D-glucosamine 1-phosphate (R05332, EC 2.3.1.157). Catalysed by bifunctional UDP-N-acetylglucosamine pyrophosphorylase / glucosamine-1-phosphate N-acetyltransferase: glmU (D0C16_17045).
4) N-Acetyl-alpha-D-glucosamine 1-phosphate <=> UDP-N-acetyl-alpha-D-glucosamine. UTP + N-Acetyl-alpha-D-glucosamine 1-phosphate <=> Diphosphate + UDP-N-acetyl-alpha-D-glucosamine (R00416, EC 2.7.7.23). Catalysed by bifunctional UDP-N-acetylglucosamine pyrophosphorylase / glucosamine-1-phosphate N-acetyltransferase: glmU.
5) UDP-N-acetyl-alpha-D-glucosamine <=> UDP-N-acetyl-3-(1-carboxyvinyl)-D-glucosamine. Phosphoenolpyruvate + UDP-N-acetyl-alpha-D-glucosamine <=> UDP-N-acetyl-3-(1-carboxyvinyl)-D-glucosamine + Orthophosphate (R00660, EC 2.5.1.7). Catalysed by UDP-N-acetylglucosamine 1-carboxyvinyltransferase: murA (D0C16_09845).
6) UDP-N-acetyl-3-(1-carboxyvinyl)-D-glucosamine <=> UDP-N-acetylmuramate. UDP-N-acetylmuramate + NAD+ <=> UDP-N-acetyl-3-(1-carboxyvinyl)-D-glucosamine + NADH + H+ (R03191, EC 1.3.1.98). Catalysed by UDP-N-acetylmuramate dehydrogenase: D0C16_05700. Alternatively: UDP-N-acetylmuramate + NADP+ <=> UDP-N-acetyl-3-(1-carboxyvinyl)-D-glucosamine + NADPH + H+ (R03192, EC 1.3.1.98). Catalysed by UDP-N-acetylmuramate dehydrogenase: D0C16_05700.

Tryptophan biosynthesis, chorismate => tryptophan (module M00023, complete in this genome)
1) Chorismate <=> Anthranilate. Chorismate + Ammonia <=> Anthranilate + Pyruvate + H2O (R00985, EC 4.1.3.27). Catalysed by anthranilate synthase component I: D0C16_23290; anthranilate synthase component II: D0C16_23295. Alternatively: Chorismate + L-Glutamine <=> Anthranilate + Pyruvate + L-Glutamate (R00986, EC 4.1.3.27). Catalysed by anthranilate synthase component I: D0C16_23290; anthranilate synthase component II: D0C16_23295.
2) Anthranilate <=> N-(5-Phospho-D-ribosyl)anthranilate. N-(5-Phospho-D-ribosyl)anthranilate + Diphosphate <=> Anthranilate + 5-Phospho-alpha-D-ribose 1-diphosphate (R01073, EC 2.4.2.18). Catalysed by anthranilate phosphoribosyltransferase: trpD (D0C16_23300).
3) N-(5-Phospho-D-ribosyl)anthranilate <=> 1-(2-Carboxyphenylamino)-1-deoxy-D-ribulose 5-phosphate (R03509, EC 5.3.1.24). Catalysed by phosphoribosylanthranilate isomerase: D0C16_06060.
4) 1-(2-Carboxyphenylamino)-1-deoxy-D-ribulose 5-phosphate <=> Indoleglycerol phosphate. 1-(2-Carboxyphenylamino)-1-deoxy-D-ribulose 5-phosphate <=> Indoleglycerol phosphate + CO2 + H2O (R03508, EC 4.1.1.48). Catalysed by indole-3-glycerol phosphate synthase: trpC (D0C16_23305).
5) Indoleglycerol phosphate <=> L-Tryptophan. L-Serine + Indoleglycerol phosphate <=> L-Tryptophan + D-Glyceraldehyde 3-phosphate + H2O (R02722, EC 4.2.1.20). Catalysed by tryptophan synthase alpha chain: D0C16_06050; tryptophan synthase beta chain: trpB (D0C16_06055).

Ornithine biosynthesis, glutamate => ornithine (module M00028, complete in this genome)
1) L-Glutamate <=> N-Acetyl-L-glutamate. Acetyl-CoA + L-Glutamate <=> CoA + N-Acetyl-L-glutamate (R00259, EC 2.3.1.1). Catalysed by glutamate N-acetyltransferase / amino-acid N-acetyltransferase: argJ (D0C16_11465); amino-acid N-acetyltransferase: D0C16_14420.
2) N-Acetyl-L-glutamate <=> N-Acetyl-L-glutamate 5-phosphate. ATP + N-Acetyl-L-glutamate <=> ADP + N-Acetyl-L-glutamate 5-phosphate (R02649, EC 2.7.2.8). Catalysed by acetylglutamate kinase: argB (D0C16_16255).
3) N-Acetyl-L-glutamate 5-phosphate <=> N-Acetyl-L-glutamate 5-semialdehyde. N-Acetyl-L-glutamate 5-semialdehyde + Orthophosphate + NADP+ <=> N-Acetyl-L-glutamate 5-phosphate + NADPH + H+ (R03443, EC 1.2.1.38). Catalysed by N-acetyl-gamma-glutamyl-phosphate reductase: D0C16_11820.
4) N-Acetyl-L-glutamate 5-semialdehyde <=> N-Acetylornithine. N-Acetylornithine + 2-Oxoglutarate <=> N-Acetyl-L-glutamate 5-semialdehyde + L-Glutamate (R02283, EC 2.6.1.11). Catalysed by acetylornithine/N-succinyldiaminopimelate aminotransferase: D0C16_22160.
5) N-Acetylornithine <=> L-Ornithine. N-Acetylornithine + H2O <=> Acetate + L-Ornithine (R00669, EC 3.5.1.16). Catalysed by acetylornithine deacetylase: D0C16_14415. Alternatively: N-Acetylornithine + L-Glutamate <=> L-Ornithine + N-Acetyl-L-glutamate (R02282, EC 2.3.1.35). Catalysed by glutamate N-acetyltransferase / amino-acid N-acetyltransferase: argJ.

Glycolysis, core module involving three-carbon compounds (module M00002, complete in this genome)
1) Glycerone phosphate <=> D-Glyceraldehyde 3-phosphate. D-Glyceraldehyde 3-phosphate <=> Glycerone phosphate (R01015, EC 5.3.1.1). Catalysed by triosephosphate isomerase (TIM): D0C16_09335, D0C16_18495.
2) D-Glyceraldehyde 3-phosphate <=> 3-Phospho-D-glyceroyl phosphate. D-Glyceraldehyde 3-phosphate + Orthophosphate + NAD+ <=> 3-Phospho-D-glyceroyl phosphate + NADH + H+ (R01061, EC 1.2.1.12). Catalysed by glyceraldehyde 3-phosphate dehydrogenase (phosphorylating): gap (D0C16_08985).
3) 3-Phospho-D-glyceroyl phosphate <=> 3-Phospho-D-glycerate. ATP + 3-Phospho-D-glycerate <=> ADP + 3-Phospho-D-glyceroyl phosphate (R01512, EC 2.7.2.3). Catalysed by phosphoglycerate kinase: D0C16_15260.
4) 3-Phospho-D-glycerate <=> 2-Phospho-D-glycerate. 2-Phospho-D-glycerate <=> 3-Phospho-D-glycerate (R01518, EC 5.4.2.12). Catalysed by 2,3-bisphosphoglycerate-independent phosphoglycerate mutase: D0C16_17980.
5) 2-Phospho-D-glycerate <=> Phosphoenolpyruvate. 2-Phospho-D-glycerate <=> Phosphoenolpyruvate + H2O (R00658, EC 4.2.1.11). Catalysed by enolase 1/2/3: D0C16_07060.
6) Phosphoenolpyruvate <=> Pyruvate. ATP + Pyruvate <=> ADP + Phosphoenolpyruvate (R00200, EC 2.7.1.40). Catalysed by pyruvate kinase: pyk (D0C16_08980).

Threonine biosynthesis, aspartate => homoserine => threonine (module M00018, complete in this genome)
1) L-Aspartate <=> 4-Phospho-L-aspartate. Reaction R00480 (D0C16_08955), as in step 1 of module M00016.
2) 4-Phospho-L-aspartate <=> L-Aspartate 4-semialdehyde. Reaction R02291 (asd), as in step 2 of module M00016.
3) L-Aspartate 4-semialdehyde <=> L-Homoserine. L-Homoserine + NAD+ <=> L-Aspartate 4-semialdehyde + NADH + H+ (R01773, EC 1.1.1.3). Catalysed by homoserine dehydrogenase: D0C16_00740. Alternatively: L-Homoserine + NADP+ <=> L-Aspartate 4-semialdehyde + NADPH + H+ (R01775, EC 1.1.1.3). Catalysed by homoserine dehydrogenase: D0C16_00740.
4) L-Homoserine <=> O-Phospho-L-homoserine. ATP + L-Homoserine <=> ADP + O-Phospho-L-homoserine (R01771, EC 2.7.1.39). Catalysed by phosphoserine / homoserine phosphotransferase: thrH (D0C16_03875).
5) O-Phospho-L-homoserine <=> L-Threonine. O-Phospho-L-homoserine + H2O <=> L-Threonine + Orthophosphate (R01466, EC 4.2.3.1). Catalysed by threonine synthase: D0C16_00745.

Guanine ribonucleotide biosynthesis, IMP => GDP,GTP (module M00050, complete in this genome)
1) IMP <=> Xanthosine 5'-phosphate. IMP + NAD+ + H2O <=> Xanthosine 5'-phosphate + NADH + H+ (R01130, EC 1.1.1.205). Catalysed by IMP dehydrogenase: D0C16_05320.
2) Xanthosine 5'-phosphate <=> GMP. ATP + Xanthosine 5'-phosphate + Ammonia <=> AMP + Diphosphate + GMP (R01230, EC 6.3.5.2). Catalysed by GMP synthase (glutamine-hydrolysing): D0C16_05315, D0C16_21635. Alternatively: ATP + Xanthosine 5'-phosphate + L-Glutamine + H2O <=> AMP + Diphosphate + GMP + L-Glutamate (R01231, EC 6.3.5.2). Catalysed by GMP synthase (glutamine-hydrolysing): D0C16_05315, D0C16_21635.
3) GMP <=> GDP. ATP + GMP <=> ADP + GDP (R00332, EC 2.7.4.8). Catalysed by guanylate kinase: D0C16_18070.
4) GDP <=> GTP. ATP + GDP <=> ADP + GTP (R00330, EC 2.7.4.6). Catalysed by nucleoside-diphosphate kinase: D0C16_05225.

Pyrimidine ribonucleotide biosynthesis, UMP => UDP/UTP,CDP/CTP (module M00052, complete in this genome)
1) UMP <=> UDP. ATP + UMP <=> ADP + UDP (R00158, EC 2.7.4.22). Catalysed by uridylate kinase: D0C16_09260.
2) UDP <=> UTP. ATP + UDP <=> ADP + UTP (R00156, EC 2.7.4.6). Catalysed by nucleoside-diphosphate kinase: D0C16_05225.
3) UTP <=> CTP. ATP + UTP + Ammonia <=> ADP + Orthophosphate + CTP (R00571, EC 6.3.4.2). Catalysed by CTP synthase: D0C16_07070. Alternatively: ATP + UTP + L-Glutamine + H2O <=> ADP + Orthophosphate + CTP + L-Glutamate (R00573, EC 6.3.4.2). Catalysed by CTP synthase: D0C16_07070.
4) CTP <=> CDP. ATP + CDP <=> ADP + CTP (R00570, EC 2.7.4.6). Catalysed by nucleoside-diphosphate kinase: D0C16_05225.

Glucuronate degradation, glucuronate => pyruvate + glyceraldehyde-3P (module M00061, complete in this genome)
1) D-Glucuronate <=> D-Fructuronate (R01482, EC 5.3.1.12). Catalysed by glucuronate isomerase: D0C16_09725.
2) D-Fructuronate <=> D-Mannonate. D-Mannonate + NAD+ <=> D-Fructuronate + NADH + H+ (R02454, EC 1.1.1.57). Catalysed by fructuronate reductase: D0C16_18290.
3) D-Mannonate <=> 2-Dehydro-3-deoxy-D-gluconate. D-Mannonate <=> 2-Dehydro-3-deoxy-D-gluconate + H2O (R05606, EC 4.2.1.8). Catalysed by mannonate dehydratase: uxuA (D0C16_09280); mannonate dehydratase: D0C16_20625.
4) 2-Dehydro-3-deoxy-D-gluconate <=> 2-Dehydro-3-deoxy-6-phospho-D-gluconate. ATP + 2-Dehydro-3-deoxy-D-gluconate <=> ADP + 2-Dehydro-3-deoxy-6-phospho-D-gluconate (R01541, EC 2.7.1.45). Catalysed by 2-dehydro-3-deoxygluconokinase: D0C16_02415, D0C16_02480, D0C16_18295.
5) 2-Dehydro-3-deoxy-6-phospho-D-gluconate <=> Pyruvate + D-Glyceraldehyde 3-phosphate. 2-Dehydro-3-deoxy-6-phospho-D-gluconate <=> D-Glyceraldehyde 3-phosphate + Pyruvate (R05605, EC 4.1.2.14). Catalysed by 2-dehydro-3-deoxyphosphogluconate aldolase / (4S)-4-hydroxy-2-oxoglutarate aldolase: D0C16_02485, eda (D0C16_08990).

NAD biosynthesis, aspartate => quinolinate => NAD (module M00115, complete in this genome)
1) L-Aspartate <=> Iminoaspartate. L-Aspartate + Oxygen <=> Iminoaspartate + Hydrogen peroxide (R00481, EC 1.4.3.16). Catalysed by L-aspartate oxidase: D0C16_07000.
2) Iminoaspartate <=> Quinolinate. Quinolinate + 2 H2O + Orthophosphate <=> Iminoaspartate + Glycerone phosphate (R04292, EC 2.5.1.72). Catalysed by quinolinate synthase: nadA (D0C16_22255).
3) Quinolinate <=> Nicotinate D-ribonucleotide. Nicotinate D-ribonucleotide + Diphosphate + CO2 <=> Quinolinate + 5-Phospho-alpha-D-ribose 1-diphosphate (R03348, EC 2.4.2.19). Catalysed by nicotinate-nucleotide pyrophosphorylase (carboxylating): D0C16_11390.
4) Nicotinate D-ribonucleotide <=> Deamino-NAD+. ATP + Nicotinate D-ribonucleotide <=> Diphosphate + Deamino-NAD+ (R03005, EC 2.7.7.18). Catalysed by nicotinate-nucleotide adenylyltransferase: D0C16_12160.
5) Deamino-NAD+ <=> NAD+. ATP + Deamino-NAD+ + L-Glutamine + H2O <=> AMP + Diphosphate + NAD+ + L-Glutamate (R00257, EC 6.3.5.1). Catalysed by NAD+ synthase (glutamine-hydrolysing): D0C16_19445.

Coenzyme A biosynthesis, pantothenate => CoA (module M00120, complete in this genome)
1) Pantothenate <=> D-4'-Phosphopantothenate. ATP + Pantothenate <=> ADP + D-4'-Phosphopantothenate (R03018, EC 2.7.1.33). Catalysed by type III pantothenate kinase: D0C16_19565.
2) D-4'-Phosphopantothenate <=> (R)-4'-Phosphopantothenoyl-L-cysteine. CTP + D-4'-Phosphopantothenate + L-Cysteine <=> CMP + Diphosphate + (R)-4'-Phosphopantothenoyl-L-cysteine (R04231, EC 6.3.2.5). Catalysed by phosphopantothenoylcysteine decarboxylase / phosphopantothenate---cysteine ligase: coaBC (D0C16_16245).
3) (R)-4'-Phosphopantothenoyl-L-cysteine <=> Pantetheine 4'-phosphate. (R)-4'-Phosphopantothenoyl-L-cysteine <=> Pantetheine 4'-phosphate + CO2 (R03269, EC 4.1.1.36). Catalysed by phosphopantothenoylcysteine decarboxylase / phosphopantothenate---cysteine ligase: coaBC.
4) Pantetheine 4'-phosphate <=> Dephospho-CoA. ATP + Pantetheine 4'-phosphate <=> Diphosphate + Dephospho-CoA (R03035, EC 2.7.7.3). Catalysed by pantetheine-phosphate adenylyltransferase: D0C16_16210.
5) Dephospho-CoA <=> CoA. ATP + Dephospho-CoA <=> ADP + CoA (R00130, EC 2.7.1.24). Catalysed by dephospho-CoA kinase: D0C16_11450.

Biotin biosynthesis, pimeloyl-ACP/CoA => biotin (module M00123, complete in this genome)
1) Pimeloyl-[acyl-carrier protein] <=> 8-Amino-7-oxononanoate. Pimeloyl-[acyl-carrier protein] + L-Alanine <=> 8-Amino-7-oxononanoate + Acyl-carrier protein + CO2 (R10124, EC 2.3.1.47). Catalysed by 8-amino-7-oxononanoate synthase: bioF (D0C16_13560), D0C16_23055.
2) New starting compound: Pimeloyl-CoA <=> 8-Amino-7-oxononanoate. Pimeloyl-CoA + L-Alanine <=> 8-Amino-7-oxononanoate + CoA + CO2 (R03210, EC 2.3.1.47). Catalysed by 8-amino-7-oxononanoate synthase: bioF, D0C16_23055.
3) 8-Amino-7-oxononanoate <=> 7,8-Diaminononanoate. S-Adenosyl-L-methionine + 8-Amino-7-oxononanoate <=> S-Adenosyl-4-methylthio-2-oxobutanoate + 7,8-Diaminononanoate (R03231, EC 2.6.1.62). Catalysed by adenosylmethionine---8-amino-7-oxononanoate aminotransferase: D0C16_04940.
4) 7,8-Diaminononanoate <=> Dethiobiotin. ATP + 7,8-Diaminononanoate + CO2 <=> ADP + Orthophosphate + Dethiobiotin (R03182, EC 6.3.3.3). Catalysed by dethiobiotin synthetase: bioD (D0C16_13550).
5) Dethiobiotin <=> Biotin. Dethiobiotin + Sulfur donor + 2 S-Adenosyl-L-methionine + 2 e- + 2 H+ <=> Biotin + 2 L-Methionine + 2 5'-Deoxyadenosine (R01078, EC 2.8.1.6). Catalysed by biotin synthase: bioB (D0C16_13565).
